bisabolene biosynthesis (engineered) in an organism or community that the file does not name
Subsystem of GCA_900637515.1 (dienerlab/2026_strain_course), a genome-scale metabolic model of an organism or community that the file does not name. It holds 4 reactions and 1 gene.

- Isopentenyldiphosphate ⇌ DMAPP in the cytosol. Isopentenyl-diphosphate delta3-delta2-isomerase (EC 5.3.3.2), no gene assigned. KEGG R01123; MetaNetX MNXR100796.
- Isopentenyldiphosphate + DMAPP ⇌ PPi + H+ + Geranyldiphosphate in the cytosol. Dimethylallyl-diphosphate:isopentenyl-diphosphate (EC 2.5.1.1), encoded by LR134375_1_985. KEGG R01658; MetaNetX MNXR97512.
- Isopentenyldiphosphate + Geranyldiphosphate → PPi + H+ + Farnesyldiphosphate in the cytosol. Geranyl-diphosphate:isopentenyl-diphosphate geranyltrans-transferase (EC 2.5.1.10), encoded by LR134375_1_985. KEGG R02003; MetaNetX MNXR99634.
- Isopentenyl phosphate ⇌ DMAP in the cytosol. Isopentenyl phosphate isomerase (EC 5.3.3.2), no gene assigned.